Cardiolipin Biosynthesis CL(10:0/11:0/12:0/24:0) (SMP0175916, PW177608)

Organism: Homo sapiens
Category: Metabolic

Summary
Cardiolipin (CL) is an important component of the inner mitochondrial membrane where it constitutes about 20% of the total lipid composition. It is essential for the optimal function of numerous enzymes that are involved in mitochondrial energy metabolism (Wikipedia). Cardiolipin biosynthesis occurs mainly in the mitochondria, but there also exists an alternative synthesis route for CDP-diacylglycerol that takes place in the endoplasmic reticulum. This second route may supplement this pathway. All membrane-localized enzymes are coloured dark green in the image. First, dihydroxyacetone phosphate (or glycerone phosphate) from glycolysis is used by the cytosolic enzyme glycerol-3-phosphate dehydrogenase [NAD(+)] to synthesize sn-glycerol 3-phosphate. Second, the mitochondrial outer membrane enzyme glycerol-3-phosphate acyltransferase esterifies an acyl-group to the sn-1 position of sn-glycerol 3-phosphate to form 1-acyl-sn-glycerol 3-phosphate (lysophosphatidic acid or LPA). Third, the enzyme 1-acyl-sn-glycerol-3-phosphate acyltransferase converts LPA into phosphatidic acid (PA or 1,2-diacyl-sn-glycerol 3-phosphate) by esterifying an acyl-group to the sn-2 position of the glycerol backbone. PA is then transferred to the inner mitochondrial membrane to continue cardiolipin synthesis. Fourth, magnesium-dependent phosphatidate cytidylyltransferase catalyzes the conversion of PA into CDP-diacylglycerol. Fifth, CDP-diacylglycerol--glycerol-3-phosphate 3-phosphatidyltransferase synthesizes phosphatidylglycerophosphate (PGP). Sixth, phosphatidylglycerophosphatase and protein-tyrosine phosphatase dephosphorylates PGP to form phosphatidylglycerol (PG). Last, cardiolipin synthase catalyzes the synthesis of cardiolipin by transferring a phosphatidyl group from a second CDP-diacylglycerol to PG. It requires a divalent metal cation cofactor.

Proteins
Glycerol-3-phosphate dehydrogenase [NAD(+)], cytoplasmic (GPD1, P21695); 1-Acyl-sn-glycerol-3-phosphate acyltransferase epsilon (AGPAT5, Q9NUQ2); Phosphatidate cytidylyltransferase 2 (CDS2, O95674); CDP-diacylglycerol--glycerol-3-phosphate 3-phosphatidyltransferase, mitochondrial (PGS1, Q32NB8); Phosphatidylglycerophosphatase and protein-tyrosine phosphatase 1 (PTPMT1, Q8WUK0); Cardiolipin synthase (CRLS1, Q9UJA2); Glycerol-3-phosphate acyltransferase

Genes in the diagram
GPAM

Metabolites
CDP-DG(12:0/24:0); Coenzyme A; Cytidine monophosphate; Cytidine triphosphate; Decanoyl-CoA; Dihydroxyacetone phosphate; Glycerol 3-phosphate; Hydrogen Ion; LysoPA(10:0/0:0); NAD; NADH; PG(16:0/16:0); Phosphate; Pyrophosphate; Undecanoyl-CoA; Water

Reactions among these elements
1. Dihydroxyacetone phosphate + NADH => Glycerol 3-phosphate + NAD; catalysed by Glycerol-3-phosphate dehydrogenase [NAD(+)], cytoplasmic (GPD1)
2. Decanoyl-CoA + Glycerol 3-phosphate => Coenzyme A + LysoPA(10:0/0:0); catalysed by Glycerol-3-phosphate acyltransferase (GPAM), glycerol-3-phosphate acyltransferase

References
PMID 16678169, PMID 21173190, PMID 22409430, PMID 16460752, PMID 24549054, PMID 7772607, PMID 14702039, PMID 17974005